One subsystem of miBC2022_Anaerotardibacter_muris_CLA_AA_M13-draft (thh32/MiMiC2), a genome-scale metabolic model of an organism or community that the file does not name: 5 reactions and 2 genes.

reaction | equation | compartment | EC | gene rule | PMID
Butanoyl-CoA:acetate CoA-transferase | Acetate + Butyryl-CoA <-> Acetyl-CoA + Butyrate | cytosol | 2.8.3.1, 2.8.3.8 | NODE_1_length_475860_cov_74.251346_411130_412413 or NODE_2_length_297936_cov_54.711142_45403_46701 | -
Acetoacetyl-CoA:acetate CoA-transferase | Acetate + Acetoacetyl-CoA <-> Acetyl-CoA + Acetoacetate | cytosol | 2.8.3.1, 2.8.3.8 | NODE_1_length_475860_cov_74.251346_411130_412413 or NODE_2_length_297936_cov_54.711142_45403_46701 | -
3-hydroxy-5-oxohexanoyl-CoA:acetate CoA-transferase | H+ + Acetyl-CoA + 3-Hydroxy-5-oxohexanoate <-> Acetate + 3-Hydroxy-5-oxohexanoyl-CoA | cytosol | 2.8.3.1, 2.8.3.8 | NODE_1_length_475860_cov_74.251346_411130_412413 or NODE_2_length_297936_cov_54.711142_45403_46701 | -
Acyl-CoA:acetate CoA-transferase | Acetate + Acyl-CoA -> H+ + Acetyl-CoA + Alkanate | cytosol | 2.8.3.1, 2.8.3.8 | NODE_1_length_475860_cov_74.251346_411130_412413 or NODE_2_length_297936_cov_54.711142_45403_46701 | -
Acetyl-CoA:hexanoate-CoA transferase | Acetyl-CoA + Hexanoate <-> Acetate + Hexanoyl-CoA | cytosol | 2.8.3.1, 2.8.3.8 | NODE_1_length_475860_cov_74.251346_411130_412413 or NODE_2_length_297936_cov_54.711142_45403_46701 | -

Genes: NODE_1_length_475860_cov_74.251346_411130_412413, NODE_2_length_297936_cov_54.711142_45403_46701

Subsystem: PHLOROGLUCINOL-DEG-PWY